Cardiolipin Biosynthesis CL(16:1(9Z)/22:5(4Z,7Z,10Z,13Z,16Z)/18:2(9Z,12Z)/20:3(11Z,14Z,17Z)) (SMP0288789)

Organism: Mus musculus
Category: Metabolite Pathway / Metabolic

Summary
Cardiolipin (CL) is an important component of the inner mitochondrial membrane where it constitutes about 20% of the total lipid composition. It is essential for the optimal function of numerous enzymes that are involved in mitochondrial energy metabolism (Wikipedia). Cardiolipin biosynthesis occurs mainly in the mitochondria, but there also exists an alternative synthesis route for CDP-diacylglycerol that takes place in the endoplasmic reticulum. This second route may supplement this pathway. All membrane-localized enzymes are coloured dark green in the image. First, dihydroxyacetone phosphate (or glycerone phosphate) from glycolysis is used by the cytosolic enzyme glycerol-3-phosphate dehydrogenase [NAD(+)] to synthesize sn-glycerol 3-phosphate. Second, the mitochondrial outer membrane enzyme glycerol-3-phosphate acyltransferase esterifies an acyl-group to the sn-1 position of sn-glycerol 3-phosphate to form 1-acyl-sn-glycerol 3-phosphate (lysophosphatidic acid or LPA). Third, the enzyme 1-acyl-sn-glycerol-3-phosphate acyltransferase converts LPA into phosphatidic acid (PA or 1,2-diacyl-sn-glycerol 3-phosphate) by esterifying an acyl-group to the sn-2 position of the glycerol backbone. PA is then transferred to the inner mitochondrial membrane to continue cardiolipin synthesis. Fourth, magnesium-dependent phosphatidate cytidylyltransferase catalyzes the conversion of PA into CDP-diacylglycerol. Fifth, CDP-diacylglycerol--glycerol-3-phosphate 3-phosphatidyltransferase synthesizes phosphatidylglycerophosphate (PGP). Sixth, phosphatidylglycerophosphatase and protein-tyrosine phosphatase dephosphorylates PGP to form phosphatidylglycerol (PG). Last, cardiolipin synthase catalyzes the synthesis of cardiolipin by transferring a phosphatidyl group from a second CDP-diacylglycerol to PG. It requires a divalent metal cation cofactor.

Proteins
Glycerol-3-phosphate dehydrogenase [NAD(+)], cytoplasmic (Gpd1, P13707); Glycerol-3-phosphate dehydrogenase [NAD(+)], cytoplasmic (Gpd1, Q5DTS5); 1-Acyl-sn-glycerol-3-phosphate acyltransferase epsilon (Agpat5, Q9D1E8); 1-acyl-sn-glycerol-3-phosphate acyltransferase epsilon (Agpat5, Q8CGN6); Phosphatidate cytidylyltransferase 2 (Cds2, Q99L43); Phosphatidate cytidylyltransferase 2 (Cds2, Q6NSU1); CDP-diacylglycerol--glycerol-3-phosphate 3-phosphatidyltransferase, mitochondrial (Pgs1, Q8BHF7); CDP-diacylglycerol--glycerol-3-phosphate 3-phosphatidyltransferase, mitochondrial (Pgs1, Q8R4R7); Phosphatidylglycerophosphatase and protein-tyrosine phosphatase 1 (Ptpmt1, Q66GT5); Phosphatidylglycerophosphatase and protein-tyrosine phosphatase 1 (Ptpmt1, Q9D622); Glycerol-3-phosphate acyltransferase; Cardiolipin synthase

Genes in the diagram
Gpam, Crls1

Metabolites
CDP-DG(16:1(9Z)/22:5(4Z,7Z,10Z,13Z,16Z)); Coenzyme A; Cytidine monophosphate; Cytidine triphosphate; Dihydroxyacetone phosphate; Glycerol 3-phosphate; Hydrogen Ion; LysoPA(16:1(9Z)/0:0); NAD; NADH; Osbondoyl-CoA; PA(16:1(9Z)/22:5(4Z,7Z,10Z,13Z,16Z)); PG(16:0/16:0); PGP(16:1(9Z)/22:5(4Z,7Z,10Z,13Z,16Z)); Phosphate; Pyrophosphate; Water

Reactions among these elements
1. Dihydroxyacetone phosphate + NADH => Glycerol 3-phosphate + NAD; catalyst: Glycerol-3-phosphate dehydrogenase [NAD(+)], cytoplasmic (Gpd1)
2. LysoPA(16:1(9Z)/0:0) + Osbondoyl-CoA => PA(16:1(9Z)/22:5(4Z,7Z,10Z,13Z,16Z)) + Coenzyme A; catalyst: 1-Acyl-sn-glycerol-3-phosphate acyltransferase epsilon (Agpat5)
3. Cytidine triphosphate + PA(16:1(9Z)/22:5(4Z,7Z,10Z,13Z,16Z)) => Pyrophosphate + CDP-DG(16:1(9Z)/22:5(4Z,7Z,10Z,13Z,16Z)); catalyst: Phosphatidate cytidylyltransferase 2 (Cds2)
4. CDP-DG(16:1(9Z)/22:5(4Z,7Z,10Z,13Z,16Z)) + Glycerol 3-phosphate => PGP(16:1(9Z)/22:5(4Z,7Z,10Z,13Z,16Z)) + Cytidine monophosphate; catalyst: CDP-diacylglycerol--glycerol-3-phosphate 3-phosphatidyltransferase, mitochondrial (Pgs1)

References
PMID 3027100, PMID 3755721, PMID 3015943, PMID 1721057, PMID 16682971, PMID 16141072